One subsystem of Pseudomonas_aeruginosa_UCBPP-PA14_SEED_model (liaochen1988/Source_code_for_Pseudomonas_Metabolomics_Paper), a genome-scale metabolic model of Pseudomonas aeruginosa: 18 reactions and 14 genes.
The model file names no subsystems; reactions are grouped by the subsystem or pathway that their identifiers have in BiGG, VMH, KEGG or MetaCyc, so a group may be only a fragment of its pathway.

1. phosphoenolpyruvate D arabinose 5 phosphate C 1 carboxyvinyltransferase phosphate hydrolysing 2 carboxy 2 oxoethyl forming, EC 2.5.1.55, 4.1.2.16
   H2O + Phosphoenolpyruvate + D-Arabinose5-phosphate -> Phosphate + 3-Deoxy-D-manno-octulosonate8-phosphate  (cytosol_0)
   Genes: fig|287.6656.peg.1423

2. 3-Deoxy-D-manno-octulosonate-8-phosphate 8-phosphohydrolase, EC 3.1.3.45
   H2O + 3-Deoxy-D-manno-octulosonate8-phosphate -> Phosphate + KDO  (cytosol_0)
   Genes: fig|287.6656.peg.4845

3. CTP:3-deoxy-D-manno-octulosonate cytidylyltransferase, EC 2.7.7.38
   CTP + KDO -> PPi + H+ + CMP-KDO  (cytosol_0)
   Genes: fig|287.6656.peg.2109 or (fig|287.6656.peg.1408 or fig|287.6656.peg.2653)

4. CMP 3 deoxy D manno oct 2 ulosonate lipid IVA 3 deoxy D manno oct 2 ulosonate transferase, EC 2.4.99.12
   CMP-KDO + Lipid IV(A) -> H+ + CMP + KDO-lipid IV(A)  (cytosol_0)
   Genes: unknown gene

5. CMP 3 deoxy D manno oct 2 ulosonate KDO lipid IVA 3 deoxy D manno oct 2 ulosonate transferase, EC 2.4.99.13
   KDO-lipid IV(A) + CMP-KDO -> kdo2-lipid iva + CMP + H+  (cytosol_0)
   Genes: unknown gene

6. Endotoxin Synthesis (lauroyl transferase), EC 2.3.1.-, 2.3.1.241
   kdo2-lipid iva + Dodecanoyl-ACP -> Lauroyl-KDO2-lipid IV(A) + ACP  (cytosol_0)
   Genes: fig|287.6656.peg.1821 or fig|287.6656.peg.12

7. Endotoxin Synthesis (myristoyl transferase), EC 2.3.1.-
   Myristoyl-ACP + Lauroyl-KDO2-lipid IV(A) -> kdo2-lipid a + ACP  (cytosol_0)
   Genes: unknown gene

8. 3 Hydroxytetradecanoly acyl carrier protein UDP N acetyl glucosamine 3 O 3 hydroxytetradecanoyltransferase, EC 2.3.1.129
   UDP-N-acetylglucosamine + H+ + HMA -> UDP-3-O-(beta-hydroxymyristoyl)-N-acetylglucosamine + ACP  (cytosol_0)
   Genes: fig|287.6656.peg.1415

9. UDP 3 O 3R 3 hydroxymyristoyl N acetylglucosamine amidohydrolase, EC 3.5.1.108
   H2O + UDP-3-O-(beta-hydroxymyristoyl)-N-acetylglucosamine <-> Acetate + UDP-3-O-(beta-hydroxymyristoyl)-D-glucosamine  (cytosol_0)
   Genes: fig|287.6656.peg.4790

10. 3R 3 hydroxymyristoyl acyl carrier protein UDP 3 O 3R 3 hydroxymyristoyl alpha D glucosamine N acetyltransferase, EC 2.3.1.191
   UDP-3-O-(beta-hydroxymyristoyl)-D-glucosamine + HMA -> UDP-2,3-bis(3-hydroxytetradecanoyl)glucosamine + ACP  (cytosol_0)
   Genes: fig|287.6656.peg.1413

11. UDP 2 3 bis3 hydroxytetradecanoylglucosamine 2 3 bis 3 hydroxytetradecanoyl alpha D glucosaminyl 1 phosphate 2 3 bis3 hydroxytetradecanoyl glucosaminyltransferase, EC 2.4.1.182
   UDP-2,3-bis(3-hydroxytetradecanoyl)glucosamine + Lipid X <-> UDP + Lipid A disaccharide  (cytosol_0)
   Genes: fig|287.6656.peg.1416

12. ATP 2 3 2 3 tetrakis3 hydroxytetradecanoyl D glucosaminyl beta D 1 6 glucosaminyl alpha phosphate 4 O phosphotransferase, EC 2.7.1.130
   ATP + Lipid A disaccharide <-> ADP + H+ + Lipid IV(A)  (cytosol_0)
   Genes: fig|287.6656.peg.2107

13. UDP 2 3 bis3R 3 hydroxymyristoyl alpha D glucosamine 2 3 bis3R 3 hydroxymyristoyl beta D glucosaminyl 1 phosphate phosphohydrolase, EC 3.6.1.54
   H2O + UDP-2,3-bis(3-hydroxytetradecanoyl)glucosamine -> 2 H+ + UMP + Lipid X  (cytosol_0)
   Genes: fig|287.6656.peg.3450

14. D glycero beta D manno heptose 7 phosphate aldose ketose isomerase, EC 5.3.1.28
   Sedoheptulose7-phosphate -> D-Glycero-D-manno-heptose7-phosphate  (cytosol_0)
   Genes: unknown gene

15. ATP D glycero beta D manno heptose 7 phosphate 1 phosphotransferase, EC 2.7.1.167
   D-Glycero-D-manno-heptose7-phosphate + ATP -> ADP + H+ + D-Glycero-D-manno-heptose1-7-bisphosphate  (cytosol_0)
   Genes: unknown gene

16. D glycero beta D manno heptose 1 7 bisphosphate 7 phosphohydrolase, EC 3.1.3.82
   D-Glycero-D-manno-heptose1-7-bisphosphate + H2O -> Phosphate + D-Glycero-D-manno-heptose1-phosphate  (cytosol_0)
   Genes: unknown gene

17. ATP D glycero beta D manno heptose 1 phosphate adenylyltransferase, EC 2.7.7.70
   ATP + D-Glycero-D-manno-heptose1-phosphate -> PPi + ADP-D-glycero-D-manno-heptose  (cytosol_0)
   Genes: unknown gene

18. ADP-D-glycero-D-manno-heptose 6-epimerase, EC 5.1.3.20
   ADP-D-glycero-D-manno-heptose <-> ADP-L-glycero-D-manno-heptose  (cytosol_0)
   Genes: fig|287.6656.peg.1719

Genes: fig|287.6656.peg.2107, fig|287.6656.peg.1423, fig|287.6656.peg.4845, fig|287.6656.peg.1416, fig|287.6656.peg.1413, fig|287.6656.peg.4790, fig|287.6656.peg.2109, fig|287.6656.peg.1408, fig|287.6656.peg.2653, fig|287.6656.peg.1821, fig|287.6656.peg.12, fig|287.6656.peg.1415, fig|287.6656.peg.3450, fig|287.6656.peg.1719

Subsystem: Lipopolysaccharide biosynthesis